One subsystem of Methylococcus_capsulatus_Bath-GEM_v1.0 (xinlia/BuildGEM), a genome-scale metabolic model of Methylococcus capsulatus str. Bath: 4 reactions and 4 genes.
The model file names no subsystems; reactions are grouped by the subsystem or pathway that their identifiers have in BiGG, VMH, KEGG or MetaCyc, so a group may be only a fragment of its pathway.

1. L-Arogenate hydro-lyase, EC 4.2.1.51, 4.2.1.91
   L-arogenate(1-) + H(+) => CO(2) + H2O + L-phenylalanine  (cytosol)
   Genes: pheA

2. Phosphoribosylanthranilate isomerase, EC 5.3.1.24
   N-(5-phosphonato-beta-D-ribosyl)anthranilate => 1-(2-carboxylatophenylamino)-1-deoxy-D-ribulose 5-phosphate(3-)  (cytosol)
   Genes: MCA_RS12245

3. D-glyceraldehyde-3-phosphate lyase, EC 4.1.2.8, 4.2.1.20
   (1S,2R)-1-C-(indol-3-yl)glycerol 3-phosphate(2-) => D-glyceraldehyde 3-phosphate + Indole  (cytosol)
   Genes: trpA

4. L-serine hydrolyase, EC 4.2.1.20
   D-glyceraldehyde 3-phosphate + H2O + L-tryptophan zwitterion => (1S,2R)-1-C-(indol-3-yl)glycerol 3-phosphate(2-) + L-serine  (cytosol)
   Genes: trpA or trpB

Subsystem: Phenylalanine, tyrosine and tryptophan biosynthesis